One subsystem of iDT1294Photo (wasd-2025/PNSB), a genome-scale metabolic model of an organism or community that the file does not name: 14 reactions and 1 gene.
The model file names no subsystems; reactions are grouped by the subsystem or pathway that their identifiers have in BiGG, VMH, KEGG or MetaCyc, so a group may be only a fragment of its pathway.

- O2 + H+ + NADPH + Octadecanoyl-ACP (n-C18:0ACP) ⇌ Cis-octadec-9-enoyl-[acyl-carrier protein] ((9Z)-n-C18:1) + 2 H2O + NADP+ in the unknown. Stearoyl ACP delta-9 desaturase, no gene assigned.
- O2 + Palmitoyl-ACP (n-C16:0ACP) + H+ + NADPH ⇌ Cis-hexadec-9-enoyl-[acyl-carrier protein] (n-C16:1) + 2 H2O + NADP+ in the unknown. Palmitoyl ACP delta-9 desaturase, encoded by RPE_RS08175.
- UDPglucose + 1,2-Diacyl-sn-glycerol(16:1(9Z)/16:0) → UDP + H+ + 1,2-Diacyl-3-O-(beta-D-glucopyranosyl)-sn-glycerol(16:1(9Z)/16:0) in the unknown. Monoglucosyldiacylglycerol synthase(16:1(9Z)/16:0), no gene assigned.
- 1,2-Diacyl-3-O-(beta-D-glucopyranosyl)-sn-glycerol(16:1(9Z)/16:0) → 1,2-Diacyl-3-O-galactosyl-sn-glycerol(16:1(9Z)/16:0) in the unknown. Monoglucosyldiacylglycerol epimerase(16:1(9Z)/16:0), no gene assigned.
- UDPgalactose + 1,2-Diacyl-3-O-galactosyl-sn-glycerol(16:1(9Z)/16:0) → UDP + H+ + Digalactosyl-diacylglycerol(16:1(9Z)/16:0) in the unknown. UDP-galactose-dependent DGDG synthase(16:1(9Z)/16:0), no gene assigned.
- UDPglucose + 1,2-Diacyl-sn-glycerol (dihexadec-9-enoyl, n-C16:1) → UDP + H+ + 1,2-Diacyl-3-O-(beta-D-glucopyranosyl)-sn-glycerol(16:1(9Z)/16:1(9Z)) in the unknown. Monoglucosyldiacylglycerol synthase(16:1(9Z)/16:1(9Z)), no gene assigned.
- 1,2-Diacyl-3-O-(beta-D-glucopyranosyl)-sn-glycerol(16:1(9Z)/16:1(9Z)) → 1,2-Diacyl-3-beta-D-galactosyl-sn-glycerol (n-C16 1) in the unknown. Monoglucosyldiacylglycerol epimerase(16:1(9Z)/16:1(9Z)), no gene assigned.
- UDPgalactose + 1,2-Diacyl-3-beta-D-galactosyl-sn-glycerol (n-C16 1) → UDP + H+ + Digalactosyl-diacylglycerol(n-C16 1) in the unknown. UDP-galactose-dependent DGDG synthase(16:1(9Z)/16:1(9Z)), no gene assigned.
- UDPglucose + 1,2-Diacyl-sn-glycerol (1-(9Z)-octadecenoyl,2-(9Z)-hexadecenoyl, 18:1(9Z)/16:1(9Z)) → UDP + H+ + 1,2-Diacyl-3-O-(beta-D-glucopyranosyl)-sn-glycerol(18:1(9Z)/16:1(9Z)) in the unknown. Monoglucosyldiacylglycerol synthase(18:1(9Z)/16:1(9Z)), no gene assigned.
- 1,2-Diacyl-3-O-(beta-D-glucopyranosyl)-sn-glycerol(18:1(9Z)/16:1(9Z)) → Monogalactosyldiacylglycerol (1-(9Z)-octadecenoyl,2-(9Z)-hexadecenoyl, 18:1(9Z)/16:1(9Z)) in the unknown. Monoglucosyldiacylglycerol epimerase(18:1(9Z)/16:1(9Z)), no gene assigned.
- UDPgalactose + Monogalactosyldiacylglycerol (1-(9Z)-octadecenoyl,2-(9Z)-hexadecenoyl, 18:1(9Z)/16:1(9Z)) → UDP + H+ + Digalactosyldiacylglycerol (1-(9Z)-octadecenoyl,2-(9Z)-hexadecenoyl, 18:1(9Z)/16:1(9Z)) in the unknown. UDP-galactose-dependent DGDG synthase(18:1(9Z)/16:1(9Z)), no gene assigned.
- UDPglucose + 1,2-Diacyl-sn-glycerol (1-(9Z)-octadecenoyl,2-hexadecanoyl, 18:1(9Z)/16:0) → UDP + H+ + 1,2-Diacyl-3-O-(beta-D-glucopyranosyl)-sn-glycerol(18:1(9Z)/16:0) in the unknown. Monoglucosyldiacylglycerol synthase(18:1(9Z)/16:0), no gene assigned.
- 1,2-Diacyl-3-O-(beta-D-glucopyranosyl)-sn-glycerol(18:1(9Z)/16:0) → Monogalactosyldiacylglycerol (1-(9Z)-octadecenoyl,2-hexadecanoyl, 18:1(9Z)/16:0) in the unknown. Monoglucosyldiacylglycerol epimerase(18:1(9Z)/16:0), no gene assigned.
- UDPgalactose + Monogalactosyldiacylglycerol (1-(9Z)-octadecenoyl,2-hexadecanoyl, 18:1(9Z)/16:0) → UDP + H+ + Digalactosyl-diacylglycerol(18:1(9Z)/16:0) in the unknown. UDP-galactose-dependent DGDG synthase(18:1(9Z)/16:0), no gene assigned.

Subsystem: Galactoglycerolipid metabolism